Selenocompound metabolism - Neisseria meningitidis 510612 (serogroup A)
KEGG pathway nmx00450
Organism: Neisseria meningitidis 510612 (serogroup A) (Prokaryotes > Bacteria > Betaproteobacteria > Neisseria)
The steps and any description are KEGG's general ones. This genome's genes are matched to them by orthology.
Only part of this genome's gene assignments is listed here.
Class: Metabolism > Metabolism of other amino acids

[Reactions]
  Selenate => Adenylyl selenate. ATP + Selenate <=> Diphosphate + Adenylyl selenate (R04929, EC 2.7.7.4). Catalysed by sulfate adenylyltransferase subunit 1: cysN (NMA510612_1513); sulfate adenylyltransferase subunit 2: cysD (NMA510612_1514).
  L-Selenocysteine => L-Selenocystathionine. O-Phosphorylhomoserine + L-Selenocysteine <=> L-Selenocystathionine + Orthophosphate (R04944, EC 2.5.1.48). Catalysed by cystathionine gamma-synthase: metB (NMA510612_1134).
  Selenohomocysteine => L-Selenomethionine. Selenohomocysteine + 5-Methyltetrahydropteroyltri-L-glutamate <=> L-Selenomethionine + Tetrahydropteroyltri-L-glutamate (R09365, EC 2.1.1.14). Catalysed by 5-methyltetrahydropteroyltriglutamate--homocysteine methyltransferase: metE (NMA510612_1273).
  L-Selenomethionine => Selenomethionyl-tRNA(Met). ATP + L-Selenomethionine + tRNA(Met) <=> AMP + Diphosphate + Selenomethionyl-tRNA(Met) (R04773, EC 6.1.1.10). Catalysed by methionyl-tRNA synthetase: metG (NMA510612_0298).
  L-Selenocysteine => L-Selenocystathionine. O-Succinyl-L-homoserine + L-Selenocysteine <=> L-Selenocystathionine + Succinate (R04946, EC 2.5.1.48). Catalysed by cystathionine gamma-synthase: metB.
  Selenite => Hydrogen selenide. Hydrogen selenide + 3 NADP+ + 3 H2O <=> Selenite + 3 NADPH + 5 H+ (R03596, EC 1.8.1.9). Catalysed by thioredoxin reductase (NADPH): trxB (NMA510612_1704).
  Methylselenic acid => Methaneselenol. 2 NADPH + 2 H+ + Methylselenic acid <=> 2 NADP+ + 2 H2O + Methaneselenol (R09372, EC 1.8.1.9). Catalysed by thioredoxin reductase (NADPH): trxB.
